Organism: Rattus norvegicus
Category: Metabolic
Propagated by homology from PW016833

Summary:
A triglyceride (TG, triacylglycerol, TAG, or triacylglyceride) is an ester derived from glycerol and three fatty acids. Triglycerides are the main constituents of body fat in humans and other animals, as well as vegetable fat. They are also present in the blood to enable the bidirectional transference of adipose fat and blood glucose from the liver, and are a major component of human skin oils (Wikipedia). De novo biosynthesis of triglycerides is also known as the phosphatidic acid pathway, and it is mainly associated with the liver and adipose tissue. All membrane-localized enzymes are coloured dark green in the image. First, dihydroxyacetone phosphate (or glycerone phosphate) from glycolysis is used by the cytosolic enzyme glycerol-3-phosphate dehydrogenase [NAD(+)] to synthesize sn-glycerol 3-phosphate. Second, the mitochondrial outer membrane enzyme glycerol-3-phosphate acyltransferase esterifies an acyl-group to the sn-1 position of sn-glycerol 3-phosphate to form 1-acyl-sn-glycerol 3-phosphate (lysophosphatidic acid or LPA). The next three steps are localized to the endoplasmic reticulum membrane. The enzyme 1-acyl-sn-glycerol-3-phosphate acyltransferase converts LPA into phosphatidic acid (1,2-diacyl-sn-glycerol 3-phosphate) by esterifying an acyl-group to the sn-2 position of the glycerol backbone. Next, magnesium-dependent phosphatidate phosphatase catalyzes the conversion of phosphatidic acid into diacylglycerol. Last, the enzyme diacylglycerol O-acyltransferase synthesizes triacylglycerol from diacylglycerol and a fatty acyl-CoA.

Proteins:
Glycerol-3-phosphate dehydrogenase [NAD(+)] (Gpd1l, D3ZAP9); Glycerol-3-phosphate acyltransferase 2, mitochondrial (Gpat2, D3ZI76); 1-acylglycerol-3-phosphate O-acyltransferase 1; Lipin 2; Diacylglycerol O-acyltransferase 1 (Dgat1, Q9ERM3)

Metabolites:
Arachidonyl-CoA; Coenzyme A; DG(18:0/20:4(5Z,8Z,11Z,14Z)/0:0); Dihydroxyacetone phosphate; Glycerol 3-phosphate; Hydrogen Ion; LPA(18:0/0:0); NAD; NADH; PA(18:0/20:4(5Z,8Z,11Z,14Z)); Phosphate; Stearoyl-CoA; TG(18:0/20:4(5Z,8Z,11Z,14Z)/20:4(5Z,8Z,11Z,14Z))[iso3]; Water

Steps:
1. NADH + Dihydroxyacetone phosphate + Hydrogen Ion => NAD + Glycerol 3-phosphate; catalyst: Glycerol-3-phosphate dehydrogenase [NAD(+)], cytoplasmic (Gpd1l)
2. Stearoyl-CoA + Glycerol 3-phosphate => Coenzyme A + LPA(18:0/0:0); catalyst: Glycerol-3-phosphate acyltransferase 2, mitochondrial (Gpat2)
3. Transport: LPA(18:0/0:0) [Mitochondrial Outer Membrane] => LPA(18:0/0:0) [Endoplasmic Reticulum Membrane]
4. LPA(18:0/0:0) + Arachidonyl-CoA => Coenzyme A + PA(18:0/20:4(5Z,8Z,11Z,14Z)); catalyst: 1-acylglycerol-3-phosphate O-acyltransferase 1
5. Water + PA(18:0/20:4(5Z,8Z,11Z,14Z)) => DG(18:0/20:4(5Z,8Z,11Z,14Z)/0:0) + Phosphate; catalyst: Lipin 2
6. DG(18:0/20:4(5Z,8Z,11Z,14Z)/0:0) + Arachidonyl-CoA => Coenzyme A + TG(18:0/20:4(5Z,8Z,11Z,14Z)/20:4(5Z,8Z,11Z,14Z))[iso3]; catalyst: Diacylglycerol O-acyltransferase (Dgat1)

Linked pathways:
Glycolysis via Dihydroxyacetone phosphate

Pathway: De Novo Triacylglycerol Biosynthesis TG(18:0/20:4(5Z,8Z,11Z,14Z)/20:4(5Z,8Z,11Z,14Z)) (SMP0090040, PW091060)